Cardiolipin Biosynthesis CL(15:0/i-15:0/21:0/25:0) (SMP0222958)

Organism: Homo sapiens
Category: Metabolite Pathway / Metabolic

Summary:
Cardiolipin (CL) is an important component of the inner mitochondrial membrane where it constitutes about 20% of the total lipid composition. It is essential for the optimal function of numerous enzymes that are involved in mitochondrial energy metabolism (Wikipedia). Cardiolipin biosynthesis occurs mainly in the mitochondria, but there also exists an alternative synthesis route for CDP-diacylglycerol that takes place in the endoplasmic reticulum. This second route may supplement this pathway. All membrane-localized enzymes are coloured dark green in the image. First, dihydroxyacetone phosphate (or glycerone phosphate) from glycolysis is used by the cytosolic enzyme glycerol-3-phosphate dehydrogenase [NAD(+)] to synthesize sn-glycerol 3-phosphate. Second, the mitochondrial outer membrane enzyme glycerol-3-phosphate acyltransferase esterifies an acyl-group to the sn-1 position of sn-glycerol 3-phosphate to form 1-acyl-sn-glycerol 3-phosphate (lysophosphatidic acid or LPA). Third, the enzyme 1-acyl-sn-glycerol-3-phosphate acyltransferase converts LPA into phosphatidic acid (PA or 1,2-diacyl-sn-glycerol 3-phosphate) by esterifying an acyl-group to the sn-2 position of the glycerol backbone. PA is then transferred to the inner mitochondrial membrane to continue cardiolipin synthesis. Fourth, magnesium-dependent phosphatidate cytidylyltransferase catalyzes the conversion of PA into CDP-diacylglycerol. Fifth, CDP-diacylglycerol--glycerol-3-phosphate 3-phosphatidyltransferase synthesizes phosphatidylglycerophosphate (PGP). Sixth, phosphatidylglycerophosphatase and protein-tyrosine phosphatase dephosphorylates PGP to form phosphatidylglycerol (PG). Last, cardiolipin synthase catalyzes the synthesis of cardiolipin by transferring a phosphatidyl group from a second CDP-diacylglycerol to PG. It requires a divalent metal cation cofactor.

Reactions among these elements:
1. Dihydroxyacetone phosphate + NADH => Glycerol 3-phosphate + NAD; enzyme: Glycerol-3-phosphate dehydrogenase [NAD(+)], cytoplasmic (GPD1)
2. CDP-DG(15:0/15:0) + Glycerol 3-phosphate => PGP(15:0/15:0) + Cytidine monophosphate; enzyme: CDP-diacylglycerol--glycerol-3-phosphate 3-phosphatidyltransferase, mitochondrial

Proteins:
Glycerol-3-phosphate dehydrogenase [NAD(+)], cytoplasmic (GPD1, P21695); 1-Acyl-sn-glycerol-3-phosphate acyltransferase epsilon (AGPAT5, Q9NUQ2); Phosphatidate cytidylyltransferase 2 (CDS2, O95674); CDP-diacylglycerol--glycerol-3-phosphate 3-phosphatidyltransferase, mitochondrial (PGS1, Q32NB8); Phosphatidylglycerophosphatase and protein-tyrosine phosphatase 1 (PTPMT1, Q8WUK0); Cardiolipin synthase (CRLS1, Q9UJA2); Glycerol-3-phosphate acyltransferase

Genes in the diagram:
GPAM

Metabolites:
CDP-DG(15:0/15:0); Coenzyme A; Cytidine monophosphate; Cytidine triphosphate; Dihydroxyacetone phosphate; Glycerol 3-phosphate; Hydrogen Ion; LysoPA(15:0/0:0); NAD; NADH; Oleoyl-CoA; PA(15:0/15:0); PG(16:0/16:0); PGP(15:0/15:0); Phosphate; Pyrophosphate; Tetradecanoyl-CoA ; Water

References:
PMID 16678169, PMID 21173190, PMID 22409430, PMID 18238778, PMID 16460752, PMID 24549054, PMID 7772607, PMID 14702039, PMID 17974005